One subsystem of Path2Models BMID000000140279, a genome-scale metabolic model of Mycobacterium bovis BCG str. Mexico: 6 reactions and 5 genes.
The model assigns no subsystems; reactions are grouped by the KEGG pathway of their KEGG reaction, so a group may be only a fragment of its pathway. Arrows are two-way because the pipeline did not curate directions.

reaction | equation | compartment | EC | gene rule | PMID
D-glycero-beta-D-manno-heptose-7-phosphate aldose-ketose-isomerase | sedoheptulose 7-phosphate(2-) <-> D-glycero-beta-D-manno-heptose 7-phosphate | intracellular | 5.3.1.28 | BCGMEX_0117 | -
D-glycero-beta-D-manno-heptose 1,7-bisphosphate 7-phosphohydrolase | D-glycero-beta-D-manno-heptose 1,7-bisphosphate + H2O <-> D-glycero-beta-D-manno-heptose 1-phosphate + phosphate | intracellular | 3.1.3.82 | BCGMEX_0118 | -
R05146 | (KDO)2-(lauroyl)-lipid IVA + holo-[acyl-carrier protein] <-> a dodecanoyl-[acp] + (KDO)2-lipid IVA | intracellular | 2.3.1.- | BCGMEX_2629c or MetaCyc_GJXR_2663_MONOMER | -
ATP:D-glycero-alpha-D-manno-heptose 7-phosphate 1-phosphotransferase | H(+) + D-glycero-alpha-D-manno-heptose 1,7-bisphosphate + ADP <-> ATP + D-glycero-alpha-D-manno-heptose 7-phosphate | intracellular | 2.7.1.168 | BCGMEX_0119 | -
D-glycero-alpha-D-manno-heptose 7-phosphate aldose-ketose-isomerase | sedoheptulose 7-phosphate(2-) <-> D-glycero-alpha-D-manno-heptose 7-phosphate | intracellular | 5.3.1.28 | BCGMEX_0117 | -
D-glycero-alpha-D-manno-heptose 1,7-bisphosphate 7-phosphohydrolase | H2O + D-glycero-alpha-D-manno-heptose 1,7-bisphosphate <-> D-glycero-alpha-D-manno-heptose 1-phosphate + phosphate | intracellular | 3.1.3.83 | BCGMEX_0118 | -

Subsystem: Lipopolysaccharide biosynthesis